# Carbon metabolism - Thermaerobacter sp. PB12/4term
KEGG pathway thep01200
Organism: Thermaerobacter sp. PB12/4term (Prokaryotes > Bacteria > Clostridia > Thermaerobacter)
Genes are placed on KEGG's reference pathway by orthology. The organism may not use every step.
Class: Pathway map

Glycolysis (Embden-Meyerhof pathway), glucose => pyruvate (module M00001, complete in this genome)
1. alpha-D-Glucose => alpha-D-Glucose 6-phosphate. ATP + alpha-D-Glucose <=> ADP + alpha-D-Glucose 6-phosphate (R01786, EC 2.7.1.2). Catalysed by glucokinase: DYI95_002285.
2. alpha-D-Glucose 6-phosphate <=> D-Fructose 6-phosphate (R13199, EC 5.3.1.9). Catalysed by glucose/mannose-6-phosphate isomerase: DYI95_001950.
3. D-Fructose 6-phosphate => D-Fructose 1,6-bisphosphate. ATP + D-Fructose 6-phosphate <=> ADP + D-Fructose 1,6-bisphosphate (R00756, EC 2.7.1.11). Catalysed by 6-phosphofructokinase 1: pfkA (DYI95_001650).
4. D-Fructose 1,6-bisphosphate <=> Glycerone phosphate + D-Glyceraldehyde 3-phosphate (R01068, EC 4.1.2.13). Catalysed by fructose 1,6-bisphosphate aldolase/phosphatase: DYI95_004430; fructose-bisphosphate aldolase, class II: DYI95_002045.
5. Glycerone phosphate <=> D-Glyceraldehyde 3-phosphate. D-Glyceraldehyde 3-phosphate <=> Glycerone phosphate (R01015, EC 5.3.1.1). Catalysed by triosephosphate isomerase (TIM): DYI95_011210.
6. D-Glyceraldehyde 3-phosphate <=> 3-Phospho-D-glyceroyl phosphate. D-Glyceraldehyde 3-phosphate + Orthophosphate + NAD+ <=> 3-Phospho-D-glyceroyl phosphate + NADH + H+ (R01061, EC 1.2.1.12). Catalysed by glyceraldehyde 3-phosphate dehydrogenase (phosphorylating): gap (DYI95_011220).
7. 3-Phospho-D-glyceroyl phosphate <=> 3-Phospho-D-glycerate. ATP + 3-Phospho-D-glycerate <=> ADP + 3-Phospho-D-glyceroyl phosphate (R01512, EC 2.7.2.3). Catalysed by phosphoglycerate kinase: DYI95_011215.
8. 3-Phospho-D-glycerate <=> 2-Phospho-D-glycerate. 2-Phospho-D-glycerate <=> 3-Phospho-D-glycerate (R01518, EC 5.4.2.12). Catalysed by 2,3-bisphosphoglycerate-independent phosphoglycerate mutase: DYI95_011205.
9. 2-Phospho-D-glycerate <=> Phosphoenolpyruvate. 2-Phospho-D-glycerate <=> Phosphoenolpyruvate + H2O (R00658, EC 4.2.1.11). Catalysed by enolase 1/2/3: eno (DYI95_011200).
10. Phosphoenolpyruvate => Pyruvate. ATP + Pyruvate <=> ADP + Phosphoenolpyruvate (R00200, EC 2.7.1.40). Catalysed by pyruvate kinase: pyk (DYI95_001655).

Citrate cycle (TCA cycle, Krebs cycle) (module M00009, complete in this genome)
1. Acetyl-CoA + Oxaloacetate <=> Citrate. Citrate + CoA <=> Acetyl-CoA + H2O + Oxaloacetate (R00351, EC 2.3.3.1). Catalysed by citrate synthase: DYI95_006475, mmgD (DYI95_009890).
2. Citrate => Isocitrate. Citrate <=> cis-Aconitate + H2O (R01325, EC 4.2.1.3). Catalysed by aconitate hydratase: DYI95_008350. Then: Isocitrate <=> cis-Aconitate + H2O (R01900, EC 4.2.1.3). Catalysed by aconitate hydratase: DYI95_008350. Alternatively: Citrate <=> Isocitrate (R01324, EC 4.2.1.3). Catalysed by aconitate hydratase: DYI95_008350.
3. Isocitrate => 2-Oxoglutarate. Isocitrate + NADP+ <=> Oxalosuccinate + NADPH + H+ (R01899, EC 1.1.1.42). Catalysed by isocitrate dehydrogenase: DYI95_008345. Then: Oxalosuccinate <=> 2-Oxoglutarate + CO2 (R00268, EC 1.1.1.42). Catalysed by isocitrate dehydrogenase: DYI95_008345. Alternatively: Isocitrate + NADP+ <=> 2-Oxoglutarate + CO2 + NADPH + H+ (R00267, EC 1.1.1.42). Catalysed by isocitrate dehydrogenase: DYI95_008345.
4. 2-Oxoglutarate + Enzyme N6-(lipoyl)lysine => [Dihydrolipoyllysine-residue succinyltransferase] S-succinyldihydrolipoyllysine. Reaction R00621 then R03316 or R01700. No gene is listed for this step.
5. [Dihydrolipoyllysine-residue succinyltransferase] S-succinyldihydrolipoyllysine => Succinyl-CoA + Enzyme N6-(dihydrolipoyl)lysine. Reaction R02570. No gene is listed for this step.
6. Enzyme N6-(dihydrolipoyl)lysine => Enzyme N6-(lipoyl)lysine. Enzyme N6-(dihydrolipoyl)lysine + NAD+ <=> Enzyme N6-(lipoyl)lysine + NADH + H+ (R07618, EC 1.8.1.4). Catalysed by dihydrolipoyl dehydrogenase: DYI95_008275.
Alternative to steps 4-5: 2-Oxoglutarate <=> Succinyl-CoA. 2 Reduced ferredoxin + Succinyl-CoA + CO2 + 2 H+ <=> 2 Oxidized ferredoxin + 2-Oxoglutarate + CoA (R01197, EC 1.2.7.11, 1.2.7.3). Catalysed by 2-oxoglutarate/2-oxoacid ferredoxin oxidoreductase subunit alpha: DYI95_006805, DYI95_007180, DYI95_007450; 2-oxoglutarate/2-oxoacid ferredoxin oxidoreductase subunit beta: DYI95_006810, DYI95_007175, DYI95_007455.
7. Succinyl-CoA <=> Succinate. ATP + Succinate + CoA <=> ADP + Orthophosphate + Succinyl-CoA (R00405, EC 6.2.1.5). Catalysed by succinyl-CoA synthetase alpha subunit: sucD (DYI95_006295); succinyl-CoA synthetase beta subunit: sucC (DYI95_006300).
8. Succinate <=> Fumarate. Quinone + Succinate <=> Hydroquinone + Fumarate (R02164, EC 1.3.5.1). Catalysed by succinate dehydrogenase flavoprotein subunit: DYI95_000395; succinate dehydrogenase iron-sulfur subunit: DYI95_000400; succinate dehydrogenase cytochrome b subunit: sdhC (DYI95_000385); succinate dehydrogenase membrane anchor subunit: DYI95_000390.
9. Fumarate <=> (S)-Malate. (S)-Malate <=> Fumarate + H2O (R01082, EC 4.2.1.2). Catalysed by fumarate hydratase, class II: DYI95_008195.
10. (S)-Malate <=> Oxaloacetate. (S)-Malate + NAD+ <=> Oxaloacetate + NADH + H+ (R00342, EC 1.1.1.37). Catalysed by malate dehydrogenase: mdh (DYI95_006310).

Pentose phosphate pathway, non-oxidative phase, fructose-6P => ribose-5P (module M00007, complete in this genome)
1. D-Fructose 6-phosphate + D-Glyceraldehyde 3-phosphate <=> D-Erythrose 4-phosphate + D-Xylulose 5-phosphate (R01067, EC 2.2.1.1). Catalysed by transketolase: DYI95_009730, DYI95_009735.
2. D-Erythrose 4-phosphate + D-Fructose 6-phosphate <=> Sedoheptulose 7-phosphate + D-Glyceraldehyde 3-phosphate. Sedoheptulose 7-phosphate + D-Glyceraldehyde 3-phosphate <=> D-Erythrose 4-phosphate + D-Fructose 6-phosphate (R08575, EC 2.2.1.2). Catalysed by transaldolase: fsa (DYI95_000575).
3. Sedoheptulose 7-phosphate + D-Glyceraldehyde 3-phosphate <=> D-Ribose 5-phosphate + D-Xylulose 5-phosphate (R01641, EC 2.2.1.1). Catalysed by transketolase: DYI95_009730, DYI95_009735.
4. D-Xylulose 5-phosphate <=> D-Ribulose 5-phosphate. D-Ribulose 5-phosphate <=> D-Xylulose 5-phosphate (R01529, EC 5.1.3.1). Catalysed by ribulose-phosphate 3-epimerase: DYI95_004615.
5. D-Ribulose 5-phosphate <=> D-Ribose 5-phosphate. D-Ribose 5-phosphate <=> D-Ribulose 5-phosphate (R01056, EC 5.3.1.6). Catalysed by ribose 5-phosphate isomerase B: rpiB (DYI95_000615).

Glyoxylate cycle (module M00012, complete in this genome)
1. Acetyl-CoA + Oxaloacetate <=> Citrate. Reaction R00351 (DYI95_006475, mmgD), as in step 1 of module M00009.
2. Citrate => cis-Aconitate. Reaction R01325 (DYI95_008350), as in step 2 of module M00009.
3. cis-Aconitate => Isocitrate. Reaction R01900 (DYI95_008350), as in step 2 of module M00009.
4. Isocitrate => Glyoxylate. Isocitrate <=> Succinate + Glyoxylate (R00479, EC 4.1.3.1). Catalysed by isocitrate/methylisocitrate lyase: aceA (DYI95_008860).
5. Acetyl-CoA + Glyoxylate <=> (S)-Malate. (S)-Malate + CoA <=> Acetyl-CoA + H2O + Glyoxylate (R00472, EC 2.3.3.9). Catalysed by malate synthase: DYI95_006955.
6. (S)-Malate <=> Oxaloacetate. Reaction R00342 (mdh), as in step 10 of module M00009.

Glycine cleavage system (module M00621, complete in this genome)
1. Glycine + Lipoylprotein <=> [Protein]-S8-aminomethyldihydrolipoyllysine + CO2 (R03425, EC 1.4.4.2). Catalysed by glycine cleavage system P protein (glycine dehydrogenase) subunit 1: DYI95_005925; glycine cleavage system P protein (glycine dehydrogenase) subunit 2: DYI95_005920.
2. [Protein]-S8-aminomethyldihydrolipoyllysine + Tetrahydrofolate <=> Dihydrolipoylprotein + 5,10-Methylenetetrahydrofolate + Ammonia (R04125, EC 2.1.2.10). Catalysed by glycine cleavage system T protein (aminomethyltransferase): gcvT (DYI95_005935).
3. Dihydrolipoylprotein => Lipoylprotein. Dihydrolipoylprotein + NAD+ <=> Lipoylprotein + NADH + H+ (R03815, EC 1.8.1.4). Catalysed by dihydrolipoyl dehydrogenase: DYI95_008275.
4. From the substrate of step 2: Glycine + Tetrahydrofolate => Ammonia + 5,10-Methylenetetrahydrofolate. Glycine + Tetrahydrofolate + NAD+ <=> 5,10-Methylenetetrahydrofolate + Ammonia + CO2 + NADH + H+ (R01221, EC 1.4.1.27). Catalysed by glycine cleavage system P protein (glycine dehydrogenase) subunit 1: DYI95_005925; glycine cleavage system P protein (glycine dehydrogenase) subunit 2: DYI95_005920; dihydrolipoyl dehydrogenase: DYI95_008275; glycine cleavage system T protein (aminomethyltransferase): gcvT; glycine cleavage system H protein: gcvH (DYI95_005930).

Cysteine biosynthesis, serine => cysteine (module M00021, complete in this genome)
1. L-Serine => O-Acetyl-L-serine. L-Serine + Acetyl-CoA <=> O-Acetyl-L-serine + CoA (R00586, EC 2.3.1.30). Catalysed by serine O-acetyltransferase: cysE (DYI95_011610).
2. O-Acetyl-L-serine + Hydrogen sulfide => L-Cysteine. O-Acetyl-L-serine + Hydrogen sulfide <=> L-Cysteine + Acetate (R00897, EC 2.5.1.47). Catalysed by cysteine synthase: cysK (DYI95_004205).

Reductive pentose phosphate cycle (Calvin cycle) (module M00165, partly present)
1. CO2 + D-Ribulose 1,5-bisphosphate => 3-Phospho-D-glycerate. Reaction R00024. No gene is listed for this step.
2. 3-Phospho-D-glycerate <=> 3-Phospho-D-glyceroyl phosphate. Reaction R01512 (DYI95_011215), as in step 7 of module M00001.
3. 3-Phospho-D-glyceroyl phosphate <=> D-Glyceraldehyde 3-phosphate. Reaction R01061 (gap), as in step 6 of module M00001.
4. D-Glyceraldehyde 3-phosphate <=> Glycerone phosphate. Reaction R01015 (DYI95_011210), as in step 5 of module M00001.
5. D-Glyceraldehyde 3-phosphate + Glycerone phosphate <=> D-Fructose 1,6-bisphosphate. Reaction R01068 (DYI95_004430, DYI95_002045), as in step 4 of module M00001.
6. D-Fructose 1,6-bisphosphate => D-Fructose 6-phosphate. D-Fructose 1,6-bisphosphate + H2O <=> D-Fructose 6-phosphate + Orthophosphate (R00762, EC 3.1.3.11). Catalysed by fructose 1,6-bisphosphate aldolase/phosphatase: DYI95_004430; fructose-1,6-bisphosphatase II: glpX (DYI95_002050).
7. D-Fructose 6-phosphate + D-Glyceraldehyde 3-phosphate <=> D-Erythrose 4-phosphate + D-Xylulose 5-phosphate. Reaction R01067 (DYI95_009730, DYI95_009735), as in step 1 of module M00007.
8. D-Erythrose 4-phosphate + Glycerone phosphate => Sedoheptulose 1,7-bisphosphate. Sedoheptulose 1,7-bisphosphate <=> Glycerone phosphate + D-Erythrose 4-phosphate (R01829, EC 4.1.2.13). Catalysed by fructose-bisphosphate aldolase, class II: DYI95_002045.
9. From the product of step 7: D-Erythrose 4-phosphate + D-Fructose 6-phosphate <=> Sedoheptulose 7-phosphate + D-Glyceraldehyde 3-phosphate. Reaction R08575 (fsa), as in step 2 of module M00007.
10. From the product of step 8: Sedoheptulose 1,7-bisphosphate => Sedoheptulose 7-phosphate. Reaction R01845. No gene is listed for this step.
11. Sedoheptulose 7-phosphate + D-Glyceraldehyde 3-phosphate <=> D-Ribose 5-phosphate + D-Xylulose 5-phosphate. Reaction R01641 (DYI95_009730, DYI95_009735), as in step 3 of module M00007.
12. D-Ribose 5-phosphate <=> D-Ribulose 5-phosphate. Reaction R01056 (rpiB), as in step 5 of module M00007.
13. From the product of step 11: D-Xylulose 5-phosphate <=> D-Ribulose 5-phosphate. Reaction R01529 (DYI95_004615), as in step 4 of module M00007.
14. D-Ribulose 5-phosphate => D-Ribulose 1,5-bisphosphate. Reaction R01523. No gene is listed for this step.

Reductive citrate cycle (Arnon-Buchanan cycle) (module M00173, partly present)
1. Acetyl-CoA <=> Pyruvate. 2 Reduced ferredoxin + Acetyl-CoA + CO2 + 2 H+ <=> 2 Oxidized ferredoxin + Pyruvate + CoA (R01196, EC 1.2.7.11). Catalysed by 2-oxoglutarate/2-oxoacid ferredoxin oxidoreductase subunit alpha: DYI95_006805, DYI95_007180, DYI95_007450; 2-oxoglutarate/2-oxoacid ferredoxin oxidoreductase subunit beta: DYI95_006810, DYI95_007175, DYI95_007455.
2. Pyruvate => Phosphoenolpyruvate. ATP + Pyruvate + Orthophosphate <=> AMP + Phosphoenolpyruvate + Diphosphate (R00206, EC 2.7.9.1). Catalysed by pyruvate, orthophosphate dikinase: DYI95_010760.
3. Phosphoenolpyruvate => Oxaloacetate. Reaction R00345. No gene is listed for this step.
4. Oxaloacetate <=> (S)-Malate. Reaction R00342 (mdh), as in step 10 of module M00009.
5. (S)-Malate <=> Fumarate. Reaction R01082 (DYI95_008195), as in step 9 of module M00009.
6. Fumarate <=> Succinate. Reaction R02164 (DYI95_000395, DYI95_000400, sdhC, DYI95_000390), as in step 8 of module M00009.
7. Succinate <=> Succinyl-CoA. Reaction R00405 (sucD, sucC), as in step 7 of module M00009.
8. Succinyl-CoA <=> 2-Oxoglutarate. Reaction R01197 (DYI95_006805, DYI95_007180, DYI95_007450, DYI95_006810, DYI95_007175, DYI95_007455), as in the alternative to steps 4-5 of module M00009.
9. 2-Oxoglutarate <=> Isocitrate. Reaction R00267 (DYI95_008345), as in step 3 of module M00009.
10. Isocitrate => cis-Aconitate. Reaction R01900 (DYI95_008350), as in step 2 of module M00009.
11. cis-Aconitate => Citrate. Reaction R01325 (DYI95_008350), as in step 2 of module M00009.
12. Citrate => (3S)-Citryl-CoA. Reaction R01322. No gene is listed for this step.
13. (3S)-Citryl-CoA => Oxaloacetate + Acetyl-CoA. Reaction R00354. No gene is listed for this step.

Further reactions
Acetyl-CoA => Malonyl-CoA. ATP + Acetyl-CoA + HCO3- <=> ADP + Orthophosphate + Malonyl-CoA (R00742, EC 6.4.1.2). Catalysed by acetyl-CoA carboxylase, biotin carboxylase subunit: accC (DYI95_011310); acetyl-CoA carboxylase biotin carboxyl carrier protein: DYI95_006920.
(R)-Methylmalonyl-CoA <=> Succinyl-CoA (R00833, EC 5.4.99.2). Catalysed by methylmalonyl-CoA mutase, N-terminal domain: DYI95_006260; methylmalonyl-CoA mutase, C-terminal domain: DYI95_006255.
Crotonoyl-CoA <=> (S)-3-Hydroxybutanoyl-CoA. (S)-3-Hydroxybutanoyl-CoA <=> Crotonoyl-CoA + H2O (R03026, EC 4.2.1.150). Catalysed by short-chain-enoyl-CoA hydratase: DYI95_002365.
(S)-3-Hydroxybutanoyl-CoA <=> Acetoacetyl-CoA. (S)-3-Hydroxybutanoyl-CoA + NAD+ <=> Acetoacetyl-CoA + NADH + H+ (R01975, EC 1.1.1.35). Catalysed by 3-hydroxyacyl-CoA dehydrogenase: DYI95_004470.
Acetoacetyl-CoA <=> Acetyl-CoA. 2 Acetyl-CoA <=> CoA + Acetoacetyl-CoA (R00238, EC 2.3.1.9). Catalysed by acetyl-CoA C-acetyltransferase: DYI95_001205, DYI95_009140.
Glyoxylate + L-Glutamate => 2-Oxoglutarate + Glycine. Glycine + 2-Oxoglutarate <=> Glyoxylate + L-Glutamate (R00372, EC 2.6.1.44). Catalysed by alanine-glyoxylate transaminase / (R)-3-amino-2-methylpropionate-pyruvate transaminase: DYI95_008985.
Glyoxylate => Glycine. L-Alanine + Glyoxylate <=> Pyruvate + Glycine (R00369, EC 2.6.1.44). Catalysed by alanine-glyoxylate transaminase / (R)-3-amino-2-methylpropionate-pyruvate transaminase: DYI95_008985.
Glycine => L-Serine. 5,10-Methylenetetrahydrofolate + Glycine + H2O <=> Tetrahydrofolate + L-Serine (R00945, EC 2.1.2.1). Catalysed by glycine hydroxymethyltransferase: DYI95_003730.
(S)-Malate <=> Pyruvate. (S)-Malate + NAD+ <=> Pyruvate + CO2 + NADH + H+ (R00214, EC 1.1.1.38). Catalysed by malate dehydrogenase (oxaloacetate-decarboxylating): DYI95_006305.
Acetate => Acetyl-CoA. ATP + Acetate + CoA <=> AMP + Diphosphate + Acetyl-CoA (R00235, EC 6.2.1.1). Catalysed by acetyl-CoA synthetase: acs (DYI95_001940), DYI95_007440, acs (DYI95_008780).
10-Formyltetrahydrofolate => 5,10-Methenyltetrahydrofolate. 5,10-Methenyltetrahydrofolate + H2O <=> 10-Formyltetrahydrofolate + H+ (R01655, EC 3.5.4.9). Catalysed by methylenetetrahydrofolate dehydrogenase (NADP+) / methenyltetrahydrofolate cyclohydrolase: folD (DYI95_005835).
5,10-Methenyltetrahydrofolate => 5,10-Methylenetetrahydrofolate. 5,10-Methylenetetrahydrofolate + NADP+ <=> 5,10-Methenyltetrahydrofolate + NADPH (R01220, EC 1.5.1.5). Catalysed by methylenetetrahydrofolate dehydrogenase (NADP+) / methenyltetrahydrofolate cyclohydrolase: folD.
Propanoyl-CoA => Propenoyl-CoA. Electron-transferring flavoprotein + Propanoyl-CoA <=> Reduced electron-transferring flavoprotein + Propenoyl-CoA (R04432, EC 1.3.8.1). Catalysed by butyryl-CoA dehydrogenase: DYI95_006245.
3-Oxopropanoate => Acetyl-CoA. 3-Oxopropanoate + CoA + NAD+ <=> Acetyl-CoA + CO2 + NADH + H+ (R00705, EC 1.2.1.18, 1.2.1.27). Catalysed by malonate-semialdehyde dehydrogenase (acetylating) / methylmalonate-semialdehyde dehydrogenase: DYI95_008980.
3-Oxopropanoate => Acetyl-CoA. 3-Oxopropanoate + CoA + NADP+ <=> Acetyl-CoA + CO2 + NADPH + H+ (R00706, EC 1.2.1.18). Catalysed by malonate-semialdehyde dehydrogenase (acetylating) / methylmalonate-semialdehyde dehydrogenase: DYI95_008980.
Oxaloacetate => Phosphoenolpyruvate. ATP + Oxaloacetate <=> ADP + Phosphoenolpyruvate + CO2 (R00341, EC 4.1.1.49). Catalysed by phosphoenolpyruvate carboxykinase (ATP): pckA (DYI95_009405).
D-Ribose 5-phosphate <=> 5-Phospho-alpha-D-ribose 1-diphosphate. ATP + D-Ribose 5-phosphate <=> AMP + 5-Phospho-alpha-D-ribose 1-diphosphate (R01049, EC 2.7.6.1). Catalysed by ribose-phosphate pyrophosphokinase: DYI95_000275.
2-Methylcitrate => (Z)-But-2-ene-1,2,3-tricarboxylate. 2-Methylcitrate <=> (Z)-But-2-ene-1,2,3-tricarboxylate + H2O (R04424, EC 4.2.1.79). Catalysed by 2-methylcitrate dehydratase: DYI95_009885.
Pyruvate => Acetyl-CoA. Pyruvate + CoA + NAD+ <=> Acetyl-CoA + CO2 + NADH + H+ (R00209, EC 1.2.1.104). Catalysed by pyruvate dehydrogenase E1 component subunit alpha: pdhA (DYI95_008290); pyruvate dehydrogenase E1 component subunit beta: DYI95_008285; dihydrolipoyl dehydrogenase: DYI95_008275; pyruvate dehydrogenase E2 component (dihydrolipoyllysine-residue acetyltransferase): DYI95_008280.
Butanoyl-CoA => Crotonoyl-CoA. Butanoyl-CoA + FAD <=> FADH2 + Crotonoyl-CoA (R01175, EC 1.3.8.1). Catalysed by butyryl-CoA dehydrogenase: DYI95_006245.
(S)-3-Hydroxybutanoyl-CoA <=> Acetoacetyl-CoA. (S)-3-Hydroxybutanoyl-CoA + NADP+ <=> Acetoacetyl-CoA + NADPH + H+ (R01976, EC 1.1.1.157). Catalysed by 3-hydroxybutyryl-CoA dehydrogenase: DYI95_010620.
2-Oxoglutarate => Succinyl-CoA. 2-Oxoglutarate + CoA + NAD+ <=> Succinyl-CoA + CO2 + NADH + H+ (R08549, EC 1.2.1.105). Catalysed by dihydrolipoyl dehydrogenase: DYI95_008275.
alpha-D-Glucose 6-phosphate <=> beta-D-Fructose 6-phosphate (R02740, EC 5.3.1.9). Catalysed by glucose/mannose-6-phosphate isomerase: DYI95_001950.
L-Serine => Ammonia + Pyruvate. L-Serine <=> Pyruvate + Ammonia (R00220, EC 4.3.1.19). Catalysed by threonine dehydratase: DYI95_000250, DYI95_003255.
Ammonia => Carbamoyl phosphate. ATP + Ammonia + HCO3- <=> ADP + Carbamoyl phosphate + H2O (R00150, EC 2.7.2.2). Catalysed by carbamate kinase: arcC (DYI95_007385).
Formamide => Formate + Ammonia. Formamide + H2O <=> Formate + Ammonia (R00524, EC 3.5.1.49). Catalysed by formamidase: DYI95_002610, DYI95_003160.

Other genes on the map
prpB (DYI95_009880): methylisocitrate lyase [K03417; EC 4.1.3.30]

Modules complete in this genome
Cysteine biosynthesis, serine => cysteine (M00021)
Citrate cycle, first carbon oxidation, oxaloacetate => 2-oxoglutarate (M00010)
Citrate cycle, second carbon oxidation, 2-oxoglutarate => oxaloacetate (M00011)
Glyoxylate cycle (M00012)
Glycolysis, core module involving three-carbon compounds (M00002)
PRPP biosynthesis, ribose-5P => PRPP (M00005)
Glycolysis (Embden-Meyerhof pathway), glucose => pyruvate (M00001)
Pentose phosphate pathway, non-oxidative phase, fructose-6P => ribose-5P (M00007)
Citrate cycle (TCA cycle, Krebs cycle) (M00009)
Glycine cleavage system (M00621)
Pyruvate oxidation, pyruvate => acetyl-CoA (M00307)
Methylcitrate cycle (M00982)
